Phascolarctobacterium succinatutens YIT 12067 (petemeng/metagenomics-best-practices): Threonine and Lysine Metabolism
Organism: Phascolarctobacterium succinatutens YIT 12067
9 reactions and 10 genes.
The model file names no subsystems; reactions are grouped by the subsystem or pathway that their identifiers have in BiGG, VMH, KEGG or MetaCyc, so a group may be only a fragment of its pathway.

reaction | equation | compartment | EC | gene rule | PMID
AOBUTDs: L-2-amino-3-oxobutanoate decarboxylation (spontaneous) | L-2-amino-3-oxobutanoic acid + H+ => ammonioacetone + CO2 | cytosol | 1.1.1.381 | - | -
DAPE: diaminopimelate epimerase | LL-2,6-Diaminoheptanedioate <=> meso-2,6-Diaminoheptanedioate | cytosol | 5.1.1.7 | 626939.3.peg.1241 | -
HSDy: homoserine dehydrogenase (NADPH) | L-homoserine + NADP+ <=> L-Aspartate 4-semialdehyde + H+ + NADPH | cytosol | 1.1.1.3 | 626939.3.639.peg | -
ASAD: aspartate-semialdehyde dehydrogenase | L-Aspartate 4-semialdehyde + NADP+ + phosphate <=> 4-Phospho-L-aspartate + H+ + NADPH | cytosol | 1.2.1.11 | 626939.3.580_2.peg | -
DHDPS: dihydrodipicolinate synthase | L-Aspartate 4-semialdehyde + Pyruvate => 2,3-Dihydrodipicolinate + 2 H2O + H+ | cytosol | 4.3.3.7 | 626939.3.peg.578 | -
DHDPRy: dihydrodipicolinate reductase (NADPH) | 2,3-Dihydrodipicolinate + H+ + NADPH => NADP+ + 2,3,4,5-Tetrahydrodipicolinate | cytosol | 1.3.1.26 | 626939.3.peg.581 | -
HSK: homoserine kinase | ATP + L-homoserine => ADP + H+ + O-phosphonato-L-homoserine(2-) | cytosol | 2.7.1.39 | 626939.3.640_6.peg | -
THRS: Threonine Synthase | H2O + O-phosphonato-L-homoserine(2-) => phosphate + L-threonine | cytosol | 4.2.3.1 | 626939.3.1617.peg | -
LYSDC: lysine decarboxylase | H+ + L-lysine => 1,5-Diaminopentane + CO2 | cytosol | 4.1.1.18 | 626939.3.peg.1351 or 626939.3.peg.14 or 626939.3.peg.459 | -